One subsystem of AGORA2 Enterococcus faecalis T6, a genome-scale metabolic model of Enterococcus faecalis T6, version 2.01: 171 reactions and 179 genes (part 1 of 2).

1. 1,5-Diaminopentane (cadaverine) export
   1,5-Diaminopentane [cytosol] -> 1,5-Diaminopentane [extracellular space]

2. 2-Oxobutanoate transport via proton symport, reversible
   2-Oxobutanoate [extracellular space] + proton [extracellular space] <-> 2-Oxobutanoate [cytosol] + proton [cytosol]

3. 4-aminobenzoic acid transport via proton symport
   4-Aminobenzoate [extracellular space] + proton [extracellular space] -> 4-Aminobenzoate [cytosol] + proton [cytosol]

4. 5-Fluorouracil transport via Faciliated Diffusion
   5-Fluorouracil [extracellular space] <-> 5-Fluorouracil [cytosol]

5. Acetaldehyde Reversible Transport
   Acetaldehyde [extracellular space] <-> Acetaldehyde [cytosol]

6. N-acetylglucosamine transport via proton symport irreversible
   N-acetyl-D-glucosamine [extracellular space] + proton [extracellular space] -> N-acetyl-D-glucosamine [cytosol] + proton [cytosol]

7. N-Acetyl-D-glucosamine transport via PEP:Pyr PTS, EC 2.7.1.69
   N-acetyl-D-glucosamine [extracellular space] + Phosphoenolpyruvate [cytosol] -> N-acetyl-D-glucosamine 6-phosphate(2-) [cytosol] + Pyruvate [cytosol]
   Genes: WMM_RS07070 and unknown gene and WMM_RS10695 and WMM_RS10695

8. Transport of Pyruvate Reversible via Proton Symport
   proton [extracellular space] + Pyruvate [extracellular space] <-> proton [cytosol] + Pyruvate [cytosol]

9. R acetoin diffusion
   (R)-Acetoin [extracellular space] <-> (R)-Acetoin [cytosol]

10. acetate transporter
   Acetate [extracellular space] <-> Acetate [cytosol]

11. adenine transport in via proton symport
   Adenine [extracellular space] + proton [extracellular space] -> Adenine [cytosol] + proton [cytosol]

12. Adenosine Transport Cnt3
   Adenosine [extracellular space] + proton [extracellular space] <-> Adenosine [cytosol] + proton [cytosol]

13. Adenosylcobalamin transport via ABC system
   Adenosylcobalamin [extracellular space] + ATP [cytosol] + Water [cytosol] -> Adenosylcobalamin [cytosol] + ADP [cytosol] + proton [cytosol] + hydrogenphosphate [cytosol]
   Genes: 1169291.3.1494_56.peg

14. L-alanyl-L-aspartate transport via ABC system
   L-alanyl-L-aspartate [extracellular space] + ATP [cytosol] + Water [cytosol] -> ADP [cytosol] + L-alanyl-L-aspartate [cytosol] + proton [cytosol] + hydrogenphosphate [cytosol]
   Genes: (WMM_RS16710 or WMM_RS07965) or (WMM_RS16700 or WMM_RS07955) or (WMM_RS07960 or WMM_RS16715) or (WMM_RS16610 or WMM_RS16420 or WMM_RS16695 or WMM_RS08825 or WMM_RS03935 or WMM_RS10685 or WMM_RS15195 or WMM_RS04930 or WMM_RS12030 or WMM_RS07940 or WMM_RS07535)

15. L-alanyl-L-glutamine transport via ABC system
   L-alanyl-L-glutamine [extracellular space] + ATP [cytosol] + Water [cytosol] -> ADP [cytosol] + L-alanyl-L-glutamine [cytosol] + proton [cytosol] + hydrogenphosphate [cytosol]
   Genes: (WMM_RS07965 or WMM_RS16710) or (WMM_RS07955 or WMM_RS16700) or (WMM_RS16715 or WMM_RS07960) or (WMM_RS16610 or WMM_RS16420 or WMM_RS16695 or WMM_RS08825 or WMM_RS03935 or WMM_RS10685 or WMM_RS15195 or WMM_RS04930 or WMM_RS12030 or WMM_RS07940 or WMM_RS07535)

16. L-alanyl-L-glutamate transport via ABC system
   L-alanyl-L-glutamate [extracellular space] + ATP [cytosol] + Water [cytosol] -> ADP [cytosol] + L-alanyl-L-glutamate [cytosol] + proton [cytosol] + hydrogenphosphate [cytosol]
   Genes: (WMM_RS07965 or WMM_RS16710) or (WMM_RS16700 or WMM_RS07955) or (WMM_RS16715 or WMM_RS07960) or (WMM_RS16420 or WMM_RS16610 or WMM_RS08825 or WMM_RS16695 or WMM_RS15195 or WMM_RS10685 or WMM_RS03935 or WMM_RS07535 or WMM_RS04930 or WMM_RS12030 or WMM_RS07940)

17. L-alanylglycine transport via ABC system
   L-alanylglycine [extracellular space] + ATP [cytosol] + Water [cytosol] -> ADP [cytosol] + L-alanylglycine [cytosol] + proton [cytosol] + hydrogenphosphate [cytosol]
   Genes: (WMM_RS16710 or WMM_RS07965) or (WMM_RS16700 or WMM_RS07955) or (WMM_RS07960 or WMM_RS16715) or (WMM_RS16420 or WMM_RS16610 or WMM_RS08825 or WMM_RS16695 or WMM_RS15195 or WMM_RS10685 or WMM_RS03935 or WMM_RS07535 or WMM_RS04930 or WMM_RS12030 or WMM_RS07940)

18. L-alanyl-L-histidine transport via ABC system
   L-alanyl-L-histidine [extracellular space] + ATP [cytosol] + Water [cytosol] -> ADP [cytosol] + L-alanyl-L-histidine [cytosol] + proton [cytosol] + hydrogenphosphate [cytosol]
   Genes: (WMM_RS07965 or WMM_RS16710) or (WMM_RS07955 or WMM_RS16700) or (WMM_RS07960 or WMM_RS16715) or (WMM_RS08825 or WMM_RS16695 or WMM_RS16610 or WMM_RS16420 or WMM_RS12030 or WMM_RS04930 or WMM_RS07940 or WMM_RS07535 or WMM_RS03935 or WMM_RS10685 or WMM_RS15195)

19. L-alanyl-L-leucine transport via ABC system
   L-alanyl-L-leucine [extracellular space] + ATP [cytosol] + Water [cytosol] -> ADP [cytosol] + L-alanyl-L-leucine [cytosol] + proton [cytosol] + hydrogenphosphate [cytosol]
   Genes: (WMM_RS07965 or WMM_RS16710) or (WMM_RS16700 or WMM_RS07955) or (WMM_RS07960 or WMM_RS16715) or (WMM_RS07535 or WMM_RS04930 or WMM_RS12030 or WMM_RS07940 or WMM_RS15195 or WMM_RS10685 or WMM_RS03935 or WMM_RS08825 or WMM_RS16695 or WMM_RS16420 or WMM_RS16610)

20. Transport of Alanine via Pat4
   L-alanine [extracellular space] <-> L-alanine [cytosol]
   Genes: 1169291.3.1044.peg

21. L-alanyl-L-threonine transport via ABC system
   L-alanyl-L-threonine [extracellular space] + ATP [cytosol] + Water [cytosol] -> ADP [cytosol] + L-alanyl-L-threonine [cytosol] + proton [cytosol] + hydrogenphosphate [cytosol]
   Genes: (WMM_RS16710 or WMM_RS07965) or (WMM_RS07955 or WMM_RS16700) or (WMM_RS16715 or WMM_RS07960) or (WMM_RS10685 or WMM_RS03935 or WMM_RS15195 or WMM_RS07940 or WMM_RS12030 or WMM_RS04930 or WMM_RS07535 or WMM_RS16610 or WMM_RS16420 or WMM_RS08825 or WMM_RS16695)

22. Allatoin transport in via proton symport
   Allantoin [extracellular space] + proton [extracellular space] <-> Allantoin [cytosol] + proton [cytosol]
   Genes: WMM_RS17465 or WMM_RS16180

23. arbutin transport via PEP:Pyr PTS
   Arbutin [extracellular space] + Phosphoenolpyruvate [cytosol] -> Arbutin 6-phosphate [cytosol] + Pyruvate [cytosol]
   Genes: WMM_RS07070 and (WMM_RS14450 or WMM_RS11155 or WMM_RS05915) and (WMM_RS14450 or WMM_RS11155 or WMM_RS05915) and (WMM_RS11155 or WMM_RS14450 or WMM_RS05915) and unknown gene

24. L-arabinose transport via ABC system, EC 3.6.3.17
   L-arabinose [extracellular space] + ATP [cytosol] + Water [cytosol] -> ADP [cytosol] + L-arabinose [cytosol] + proton [cytosol] + hydrogenphosphate [cytosol]
   Genes: (WMM_RS13305 and WMM_RS13300 and WMM_RS13295) or WMM_RS08095

25. L-arginine transport via ABC system, EC 3.6.3.21
   L-arginine [extracellular space] + ATP [cytosol] + Water [cytosol] -> ADP [cytosol] + L-arginine [cytosol] + proton [cytosol] + hydrogenphosphate [cytosol]
   Genes: 1169291.3.830_30.peg

26. Y+Lat2 Utilized Transport
   L-arginine [extracellular space] + Ornithine [cytosol] <-> L-arginine [cytosol] + Ornithine [extracellular space]
   Genes: 1169291.3.151.peg

27. L arginine transport in via proton symport
   L-arginine [extracellular space] + proton [extracellular space] -> L-arginine [cytosol] + proton [cytosol]

28. arsenobetaine transport in via ABC system
   Arsenobetaine [extracellular space] + ATP [cytosol] + Water [cytosol] -> ADP [cytosol] + Arsenobetaine [cytosol] + proton [cytosol] + hydrogenphosphate [cytosol]
   Genes: WMM_RS14645 and WMM_RS14640 and WMM_RS14645

29. L-asparagine reversible transport via proton symport
   L-asparagine [extracellular space] + proton [extracellular space] <-> L-asparagine [cytosol] + proton [cytosol]

30. L-aspartate reversible transport via proton symport
   L-aspartate [extracellular space] + proton [extracellular space] <-> L-aspartate [cytosol] + proton [cytosol]

31. Transport of (R)-3-hydroxybutanoate [extraorganism-cytosol](passive)
   (R)-3-hydroxybutyrate [extracellular space] <-> (R)-3-hydroxybutyrate [cytosol]
   Genes: WMM_RS13490

32. Calcium transport via proton antiport, irreversible
   calcium(2+) [extracellular space] + proton [cytosol] -> calcium(2+) [cytosol] + proton [extracellular space]

33. Cob(1)alamin transport via ABC system, EC 3.6.3.33
   ATP [cytosol] + Cob(I)alamin [extracellular space] + Water [cytosol] -> ADP [cytosol] + Cob(I)alamin [cytosol] + proton [cytosol] + hydrogenphosphate [cytosol]
   Genes: unknown gene and WMM_RS11305 and WMM_RS11300 and WMM_RS11310

34. Cob(II)alamin transport via ABC system
   ATP [cytosol] + Cob(II)alamin [extracellular space] + Water [cytosol] -> ADP [cytosol] + Cob(II)alamin [cytosol] + proton [cytosol] + hydrogenphosphate [cytosol]
   Genes: WMM_RS11305 and WMM_RS11300 and WMM_RS11310

35. cadmium transport out via ABC system, EC 3.6.3.3, 3.6.3.46
   ATP [cytosol] + Cadmium [cytosol] + Water [cytosol] -> ADP [cytosol] + Cadmium [extracellular space] + proton [cytosol] + hydrogenphosphate [cytosol]
   Genes: WMM_RS14570 or WMM_RS07790 or WMM_RS10480 or WMM_RS07295

36. cellobiose transport via PEPPyr PTS
   cellobiose [extracellular space] + Phosphoenolpyruvate [cytosol] -> 6-Phospho-beta-D-glucosyl-(1,4)-D-glucose [cytosol] + Pyruvate [cytosol]
   Genes: (WMM_RS08520 and (WMM_RS06020 or WMM_RS08495 or WMM_RS10785 or WMM_RS07615 or WMM_RS08525 or WMM_RS09300)) or (WMM_RS08515 or WMM_RS11925 or WMM_RS09295 or WMM_RS08490)

37. L-cysteinylglycine transport via ABC system
   ATP [cytosol] + L-cysteinylglycine [extracellular space] + Water [cytosol] -> ADP [cytosol] + L-cysteinylglycine [cytosol] + proton [cytosol] + hydrogenphosphate [cytosol]
   Genes: (WMM_RS07965 or WMM_RS16710) or (WMM_RS07955 or WMM_RS16700) or (WMM_RS16715 or WMM_RS07960) or (WMM_RS15195 or WMM_RS10685 or WMM_RS03935 or WMM_RS07535 or WMM_RS04930 or WMM_RS12030 or WMM_RS07940 or WMM_RS16420 or WMM_RS16610 or WMM_RS08825 or WMM_RS16695)

38. choline transport via ABC system
   ATP [cytosol] + Choline [extracellular space] + Water [cytosol] -> ADP [cytosol] + Choline [cytosol] + proton [cytosol] + hydrogenphosphate [cytosol]
   Genes: WMM_RS07755 and WMM_RS07740 and WMM_RS07750 and WMM_RS07745

39. Choline ABC transport
   ATP [cytosol] + Choline sulfate [extracellular space] + Water [cytosol] -> ADP [cytosol] + Choline sulfate [cytosol] + proton [cytosol] + hydrogenphosphate [cytosol]
   Genes: WMM_RS07755 and WMM_RS07750 and WMM_RS07740 and WMM_RS07745

40. citrate transport in via proton symport
   Citrate [extracellular space] + proton [extracellular space] -> Citrate [cytosol] + proton [cytosol]

41. CO2 Transporter via Diffusion
   Carbon dioxide [extracellular space] <-> Carbon dioxide [cytosol]

42. cobalt transport in/out via permease (no H+)
   Co2+ [cytosol] <-> Co2+ [extracellular space]
   Genes: WMM_RS08365

43. L-carnitine transport via ABC system
   ATP [cytosol] + L-Carnitine [extracellular space] + Water [cytosol] -> ADP [cytosol] + L-Carnitine [cytosol] + proton [cytosol] + hydrogenphosphate [cytosol]
   Genes: WMM_RS07750 and WMM_RS07745 and WMM_RS07740 and WMM_RS07755

44. cytosine transport in via proton symport
   cytosine [extracellular space] + proton [extracellular space] -> cytosine [cytosol] + proton [cytosol]
   Genes: WMM_RS17465

45. Crotono-betaine ABC transport
   ATP [cytosol] + crotonobetaine [extracellular space] + Water [cytosol] -> ADP [cytosol] + crotonobetaine [cytosol] + proton [cytosol] + hydrogenphosphate [cytosol]
   Genes: WMM_RS14645 and WMM_RS14640 and WMM_RS14645

46. L-cysteine reversible transport via proton symport
   L-cysteine [extracellular space] + proton [extracellular space] <-> L-cysteine [cytosol] + proton [cytosol]

47. Gemcitabine (2,2-difluorodeoxycytidine) Purine nucleoside ABC transporter
   ATP [cytosol] + Gemcitabine [extracellular space] + Water [cytosol] -> ADP [cytosol] + Gemcitabine [cytosol] + proton [cytosol] + hydrogenphosphate [cytosol]
   Genes: 1169291.3.171_22.peg or 1169291.3.172_22.peg or 1169291.3.173_23.peg or 1169291.3.175_25.peg

48. 2,2-Difluorodeoxyuridine export
   2,2-Difluorodeoxyuridine [cytosol] -> 2,2-Difluorodeoxyuridine [extracellular space]
   Genes: 1169291.3.171_22.peg or 1169291.3.172_22.peg or 1169291.3.173_23.peg or 1169291.3.175_25.peg

49. L-Dopa/Dopamine antiport
   L-dopa [extracellular space] + Dopamine [cytosol] <-> L-dopa [cytosol] + Dopamine [extracellular space]
   Genes: 1169291.3.589.peg

50. L-Dopa/Dopamine antiport via Na+ and proton
   L-dopa [extracellular space] + Dopamine [cytosol] + proton [cytosol] + Sodium [extracellular space] <-> L-dopa [cytosol] + Dopamine [extracellular space] + proton [extracellular space] + Sodium [cytosol]
   Genes: 1169291.3.590.peg

51. Deoxyribose transport via ABC system
   ATP [cytosol] + 2-deoxy-D-ribose [extracellular space] + Water [cytosol] -> ADP [cytosol] + 2-deoxy-D-ribose [cytosol] + proton [cytosol] + hydrogenphosphate [cytosol]
   Genes: unknown genes and WMM_RS15995

52. Ethanolamine transport in via proton symport
   Ethanolamine [extracellular space] + proton [extracellular space] -> Ethanolamine [cytosol] + proton [cytosol]
   Genes: WMM_RS11210

53. ethanol reversible transport via proton symport
   Ethanol [extracellular space] + proton [extracellular space] <-> Ethanol [cytosol] + proton [cytosol]

54. 5-fluorocytosine transport via Faciliated Diffusion
   5-Fluorocytosine [extracellular space] <-> 5-Fluorocytosine [cytosol]

55. iron (II) transport via ABC system
   ATP [cytosol] + Fe2+ [extracellular space] + Water [cytosol] -> ADP [cytosol] + Fe2+ [cytosol] + proton [cytosol] + hydrogenphosphate [cytosol]
   Genes: WMM_RS06620

56. iron (III) transport via ABC system, EC 3.6.3.30
   ATP [cytosol] + Fe3+ [extracellular space] + Water [cytosol] -> ADP [cytosol] + Fe3+ [cytosol] + proton [cytosol] + hydrogenphosphate [cytosol]

57. Ferrichrome transport via ABC module
   ATP [cytosol] + Ferrichrome [extracellular space] + Water [cytosol] -> ADP [cytosol] + Ferrichrome [cytosol] + proton [cytosol] + hydrogenphosphate [cytosol]
   Genes: (WMM_RS16620 and WMM_RS16615 and (WMM_RS16625 or WMM_RS16630)) or unknown genes and WMM_RS04300 and unknown gene)

58. Folate Transport by ABCa11
   ATP [cytosol] + Folate [cytosol] + Water [cytosol] -> ADP [cytosol] + Folate [extracellular space] + proton [cytosol] + hydrogenphosphate [cytosol]
   Genes: 1169291.3.876_25.peg

59. Folate secretion
   Folate [cytosol] -> Folate [extracellular space]

60. formate transport in via proton symport
   Formate [extracellular space] + proton [extracellular space] <-> Formate [cytosol] + proton [cytosol]
   Genes: WMM_RS16555 or WMM_RS10410

61. D-fructose transport via PEP:Pyr PTS
   D-Fructose [extracellular space] + Phosphoenolpyruvate [cytosol] -> D-Fructose 1-phosphate [cytosol] + Pyruvate [cytosol]
   Genes: WMM_RS07070 and (WMM_RS10720 or WMM_RS07100 or WMM_RS10710) and (WMM_RS07100 or WMM_RS10715 or WMM_RS10720 or WMM_RS10710) and (WMM_RS10720 or WMM_RS07100 or WMM_RS10710) and unknown gene

62. Transport of D-Fructose via Uniport
   D-Fructose [extracellular space] <-> D-Fructose [cytosol]

63. Galactitol transport via PEP:Pyr PTS
   galactitol [extracellular space] + Phosphoenolpyruvate [cytosol] -> Galactitol 1-phosphate [cytosol] + Pyruvate [cytosol]
   Genes: unknown genes and WMM_RS07070

64. D-galactose transport via ABC system, EC 3.6.3.17
   ATP [cytosol] + D-Galactose [extracellular space] + Water [cytosol] -> ADP [cytosol] + D-Galactose [cytosol] + proton [cytosol] + hydrogenphosphate [cytosol]

65. D-glucosamine transport via PEP:Pyr PTS
   D-Glucosamine [extracellular space] + Phosphoenolpyruvate [cytosol] -> D-Glucosamine 6-phosphate [cytosol] + Pyruvate [cytosol]
   Genes: WMM_RS07070 and unknown gene

66. gbbtn[c] ABC transport
   ATP [cytosol] + gamma-butyrobetaine [extracellular space] + Water [cytosol] -> ADP [cytosol] + gamma-butyrobetaine [cytosol] + proton [cytosol] + hydrogenphosphate [cytosol]
   Genes: WMM_RS14645 and WMM_RS14640 and WMM_RS14645

67. D-gluconate transport via proton symport, reversible
   D-gluconate [extracellular space] + proton [extracellular space] <-> D-gluconate [cytosol] + proton [cytosol]

68. D-glucose transport via ABC system, EC 3.6.3.17
   ATP [cytosol] + D-glucose [extracellular space] + Water [cytosol] -> ADP [cytosol] + D-glucose [cytosol] + proton [cytosol] + hydrogenphosphate [cytosol]
   Genes: (WMM_RS13295 and WMM_RS13300 and WMM_RS13305) or WMM_RS08095

69. D-glucose transport via PEP:Pyr PTS
   D-glucose [extracellular space] + Phosphoenolpyruvate [cytosol] -> D-Glucose 6-phosphate [cytosol] + Pyruvate [cytosol]
   Genes: unknown genes and WMM_RS13880) or (WMM_RS07070 and unknown genes and WMM_RS13880) or ((WMM_RS08205 or WMM_RS03725) and (WMM_RS08205 or WMM_RS03725))

70. L-glutamate transport via proton symport, reversible
   L-glutamate [extracellular space] + proton [extracellular space] <-> L-glutamate [cytosol] + proton [cytosol]
   Genes: WMM_RS06205

71. Glycyl-L-asparagine transport via ABC system
   ATP [cytosol] + Glycyl-L-asparagine [extracellular space] + Water [cytosol] -> ADP [cytosol] + Glycyl-L-asparagine [cytosol] + proton [cytosol] + hydrogenphosphate [cytosol]
   Genes: (WMM_RS07965 or WMM_RS16710) or (WMM_RS07955 or WMM_RS16700) or (WMM_RS07960 or WMM_RS16715) or (WMM_RS16695 or WMM_RS08825 or WMM_RS16610 or WMM_RS16420 or WMM_RS07940 or WMM_RS12030 or WMM_RS04930 or WMM_RS07535 or WMM_RS03935 or WMM_RS10685 or WMM_RS15195)

72. Glycyl-L-aspartate transport via ABC system
   ATP [cytosol] + Glycyl-L-aspartate [extracellular space] + Water [cytosol] -> ADP [cytosol] + Glycyl-L-aspartate [cytosol] + proton [cytosol] + hydrogenphosphate [cytosol]
   Genes: (WMM_RS16710 or WMM_RS07965) or (WMM_RS16700 or WMM_RS07955) or (WMM_RS07960 or WMM_RS16715) or (WMM_RS10685 or WMM_RS03935 or WMM_RS15195 or WMM_RS04930 or WMM_RS12030 or WMM_RS07940 or WMM_RS07535 or WMM_RS16610 or WMM_RS16420 or WMM_RS08825 or WMM_RS16695)

73. Glycine betaine transport via ABC system
   ATP [cytosol] + glycine betaine [extracellular space] + Water [cytosol] -> ADP [cytosol] + glycine betaine [cytosol] + proton [cytosol] + hydrogenphosphate [cytosol]
   Genes: (WMM_RS14640 and WMM_RS14645 and WMM_RS14645) or WMM_RS06890 or WMM_RS06895 or WMM_RS14640

74. Gly-Cys ABC transporter
   ATP [cytosol] + Gly-Cys [extracellular space] + Water [cytosol] -> ADP [cytosol] + Gly-Cys [cytosol] + proton [cytosol] + hydrogenphosphate [cytosol]
   Genes: (WMM_RS16710 or WMM_RS07965) or (WMM_RS16700 or WMM_RS07955) or (WMM_RS16715 or WMM_RS07960) or (WMM_RS16610 or WMM_RS16420 or WMM_RS16695 or WMM_RS08825 or WMM_RS03935 or WMM_RS10685 or WMM_RS15195 or WMM_RS04930 or WMM_RS12030 or WMM_RS07940 or WMM_RS07535)

75. Glycerol Transport via Channel
   Glycerol [cytosol] <-> Glycerol [extracellular space]
   Genes: WMM_RS12470 or WMM_RS12260

76. Glycyl-L-glutamine transport via ABC system
   ATP [cytosol] + Glycyl-L-glutamine [extracellular space] + Water [cytosol] -> ADP [cytosol] + Glycyl-L-glutamine [cytosol] + proton [cytosol] + hydrogenphosphate [cytosol]
   Genes: (WMM_RS16710 or WMM_RS07965) or (WMM_RS16700 or WMM_RS07955) or (WMM_RS07960 or WMM_RS16715) or (WMM_RS07940 or WMM_RS04930 or WMM_RS12030 or WMM_RS07535 or WMM_RS10685 or WMM_RS03935 or WMM_RS15195 or WMM_RS16695 or WMM_RS08825 or WMM_RS16610 or WMM_RS16420)

77. Glycyl-L-glutamate transport via ABC system
   ATP [cytosol] + Glycyl-L-glutamate [extracellular space] + Water [cytosol] -> ADP [cytosol] + Glycyl-L-glutamate [cytosol] + proton [cytosol] + hydrogenphosphate [cytosol]
   Genes: (WMM_RS07965 or WMM_RS16710) or (WMM_RS07955 or WMM_RS16700) or (WMM_RS07960 or WMM_RS16715) or (WMM_RS16610 or WMM_RS16420 or WMM_RS08825 or WMM_RS16695 or WMM_RS03935 or WMM_RS10685 or WMM_RS15195 or WMM_RS04930 or WMM_RS12030 or WMM_RS07940 or WMM_RS07535)

78. Transport of Glycylleucine by the Apical Pept1 Amino Acid Transporters
   Glycylleucine [extracellular space] + proton [extracellular space] -> Glycylleucine [cytosol] + proton [cytosol]
   Genes: (WMM_RS16710 or WMM_RS07965) or (WMM_RS07955 or WMM_RS16700) or (WMM_RS07960 or WMM_RS16715) or (WMM_RS03935 or WMM_RS10685 or WMM_RS15195 or WMM_RS04930 or WMM_RS12030 or WMM_RS07940 or WMM_RS07535 or WMM_RS16610 or WMM_RS16420 or WMM_RS08825 or WMM_RS16695)

79. Glycyl-L-methionine transport via ABC system
   ATP [cytosol] + Glycyl-L-methionine [extracellular space] + Water [cytosol] -> ADP [cytosol] + Glycyl-L-methionine [cytosol] + proton [cytosol] + hydrogenphosphate [cytosol]
   Genes: (WMM_RS16710 or WMM_RS07965) or (WMM_RS16700 or WMM_RS07955) or (WMM_RS07960 or WMM_RS16715) or (WMM_RS16610 or WMM_RS16420 or WMM_RS08825 or WMM_RS16695 or WMM_RS10685 or WMM_RS03935 or WMM_RS15195 or WMM_RS07940 or WMM_RS04930 or WMM_RS12030 or WMM_RS07535)

Subsystem: Transport, extracellular